EMBL GEMs Actinomyces johnsonii F0542: Glycerophospholipid metabolism
Organism: Actinomyces johnsonii F0542
90 reactions and 15 genes.
The model file names no subsystems; reactions are grouped by the subsystem or pathway that their identifiers have in BiGG, VMH, KEGG or MetaCyc, so a group may be only a fragment of its pathway.

1. 2-acyl-glycerophospho-ethanolamine acyltransferase (n-C12:0)
   2-Acyl-sn-glycero-3-phosphoethanolamine (n-C12:0) + ATP + Dodecanoate (n-C12:0) → AMP + Phosphatidylethanolamine (didodecanoyl, n-C12:0) + Diphosphate  (cytosol)
   Genes: WP_021608398.1

2. 2-acyl-glycerophospho-ethanolamine acyltransferase (n-C14:0)
   2-Acyl-sn-glycero-3-phosphoethanolamine (n-C14:0) + ATP + Tetradecanoate (n-C14:0) → AMP + Phosphatidylethanolamine (ditetradecanoyl, n-C14:0) + Diphosphate  (cytosol)
   Genes: WP_021608398.1

3. 2-acyl-glycerophospho-ethanolamine acyltransferase (n-C18:1)
   2-Acyl-sn-glycero-3-phosphoethanolamine (n-C18:1) + ATP + Octadecenoate (n-C18:1) → AMP + Phosphatidylethanolamine (dioctadec-11-enoyl, n-C18:1) + Diphosphate  (cytosol)
   Genes: WP_021608398.1

4. 2-acyl-glycerophospho-glycerol acyltransferase (n-C12:0)
   2-Acyl-sn-glycero-3-phosphoglycerol (n-C12:0) + ATP + Dodecanoate (n-C12:0) → AMP + Phosphatidylglycerol (didodecanoyl, n-C12:0) + Diphosphate  (cytosol)
   Genes: WP_021608398.1

5. Acyl-(acyl carrier protein):phosphate acyltransferase (C14:1)
   H+ + Phosphate + Cis-tetradec-7-enoyl-[acyl-carrier protein] (n-C14:1) → Acyl carrier protein + Tetradecanoyl-phosphate (n-C14:1)  (cytosol)

6. Acylphosphatase (C14:1)
   H2O + Tetradecanoyl-phosphate (n-C14:1) → 2 H+ + Phosphate + Tetradecenoate (n-C14:1)  (cytosol)
   Genes: WP_021610320.1

7. 2-acyl-glycerophospho-ethanolamine acyltransferase (n-C14:1)
   2-Acyl-sn-glycero-3-phosphoethanolamine (n-C14:1) + ATP + Tetradecenoate (n-C14:1) → AMP + Phosphatidylethanolamine (ditetradec-7-enoyl, n-C14:1) + Diphosphate  (cytosol)
   Genes: WP_021608398.1

8. Diacylglycerol kinase (n-C12:0)
   1,2-Diacyl-sn-glycerol (didodecanoyl, n-C12:0) + ATP → ADP + H+ + 1,2-didodecanoyl-sn-glycerol 3-phosphate  (cytosol)
   Genes: WP_034474168.1

9. CDP-diacylglycerol synthetase (n-C12:0), EC 2.7.7.41
   CTP + H+ + 1,2-didodecanoyl-sn-glycerol 3-phosphate → CDP-1,2-didodecanoylglycerol + Diphosphate  (cytosol)
   Genes: WP_021608397.1

10. Phosphatidylglycerol synthase (n-C12:0), EC 2.7.8.5
   CDP-1,2-didodecanoylglycerol + Glycerol 3-phosphate → CMP + H+ + Phosphatidylglycerophosphate (didodecanoyl, n-C12:0)  (cytosol)

11. Diacylglycerol kinase (n-C14:0)
   1,2-Diacyl-sn-glycerol (ditetradecanoyl, n-C14:0) + ATP → ADP + H+ + 1,2-ditetradecanoyl-sn-glycerol 3-phosphate  (cytosol)
   Genes: WP_034474168.1

12. CDP-diacylglycerol synthetase (n-C14:0), EC 2.7.7.41
   CTP + H+ + 1,2-ditetradecanoyl-sn-glycerol 3-phosphate → CDP-1,2-ditetradecanoylglycerol + Diphosphate  (cytosol)
   Genes: WP_021608397.1

13. Phosphatidylglycerol synthase (n-C14:0)
   CDP-1,2-ditetradecanoylglycerol + Glycerol 3-phosphate → CMP + H+ + Phosphatidylglycerophosphate (ditetradecanoyl, n-C14:0)  (cytosol)

14. Phosphatidylglycerol phosphate phosphatase (n-C14:0)
   H2O + Phosphatidylglycerophosphate (ditetradecanoyl, n-C14:0) → Phosphatidylglycerol (ditetradecanoyl, n-C14:0) + Phosphate  (cytosol)

15. Diacylglycerol kinase (n-C14:1)
   1,2-Diacyl-sn-glycerol (ditetradec-7-enoyl, n-C14:1) + ATP → ADP + H+ + 1,2-ditetradec-7-enoyl-sn-glycerol 3-phosphate  (cytosol)
   Genes: WP_034474168.1

16. CDP-diacylglycerol synthetase (n-C14:1), EC 2.7.7.41
   CTP + H+ + 1,2-ditetradec-7-enoyl-sn-glycerol 3-phosphate → CDP-1,2-ditetradec-7-enoylglycerol + Diphosphate  (cytosol)
   Genes: WP_021608397.1

17. Phosphatidylglycerol synthase (n-C14:1)
   CDP-1,2-ditetradec-7-enoylglycerol + Glycerol 3-phosphate → CMP + H+ + Phosphatidylglycerophosphate (ditetradec-7-enoyl, n-C14:1)  (cytosol)

18. Phosphatidylglycerol phosphate phosphatase (n-C14:1)
   H2O + Phosphatidylglycerophosphate (ditetradec-7-enoyl, n-C14:1) → Phosphatidylglycerol (ditetradec-7-enoyl, n-C14:1) + Phosphate  (cytosol)

19. Diacylglycerol kinase (n-C16:0), EC 2.7.1.107
   1,2-Diacyl-sn-glycerol (dihexadecanoyl, n-C16:0) + ATP → ADP + H+ + 1,2-dihexadecanoyl-sn-glycerol 3-phosphate  (cytosol)
   Genes: WP_034474168.1

20. CDP-diacylglycerol synthetase (n-C16:0), EC 2.7.7.41
   CTP + H+ + 1,2-dihexadecanoyl-sn-glycerol 3-phosphate → CDP-1,2-dihexadecanoylglycerol + Diphosphate  (cytosol)
   Genes: WP_021608397.1 or WP_021609395.1

21. Phosphatidylglycerol synthase (n-C16:0), EC 2.7.8.5
   CDP-1,2-dihexadecanoylglycerol + Glycerol 3-phosphate → CMP + H+ + Phosphatidylglycerophosphate (dihexadecanoyl, n-C16:0)  (cytosol)
   Genes: WP_009233675.1

22. Phosphatidylglycerol phosphate phosphatase (n-C16:0), EC 3.1.3.27
   H2O + Phosphatidylglycerophosphate (dihexadecanoyl, n-C16:0) → Phosphatidylglycerol (dihexadecanoyl, n-C16:0) + Phosphate  (cytosol)

23. Phosphatidylserine syntase (n-C16:0), EC 2.7.8.8
   CDP-1,2-dihexadecanoylglycerol + L-Serine → CMP + H+ + Phosphatidylserine (dihexadecanoyl, n-C16:0)  (cytosol)

24. Phosphatidylserine decarboxylase (n-C16:0), EC 4.1.1.65
   H+ + Phosphatidylserine (dihexadecanoyl, n-C16:0) → CO2 + Phosphatidylethanolamine (dihexadecanoyl, n-C16:0)  (cytosol)

25. Diacylglycerol kinase (n-C16:1)
   1,2-Diacyl-sn-glycerol (dihexadec-9-enoyl, n-C16:1) + ATP → ADP + H+ + 1,2-dihexadec-9-enoyl-sn-glycerol 3-phosphate  (cytosol)
   Genes: WP_034474168.1

26. CDP-diacylglycerol synthetase (n-C16:1), EC 2.7.7.41
   CTP + H+ + 1,2-dihexadec-9-enoyl-sn-glycerol 3-phosphate → CDP-1,2-dihexadec-9-enoylglycerol + Diphosphate  (cytosol)
   Genes: WP_021608397.1

27. Phosphatidylglycerol synthase (n-C16:1), EC 2.7.8.5
   CDP-1,2-dihexadec-9-enoylglycerol + Glycerol 3-phosphate → CMP + H+ + Phosphatidylglycerophosphate (dihexadec-9-enoyl, n-C16:1)  (cytosol)

28. Phosphatidylglycerol phosphate phosphatase (n-C16:1), EC 3.1.3.27
   H2O + Phosphatidylglycerophosphate (dihexadec-9-enoyl, n-C16:1) → Phosphatidylglycerol (dihexadec-9-enoyl, n-C16:1) + Phosphate  (cytosol)

29. Diacylglycerol kinase (n-C18:0)
   1,2-Diacyl-sn-glycerol (dioctadecanoyl, n-C18:0) + ATP → ADP + H+ + 1,2-dioctadecanoyl-sn-glycerol 3-phosphate  (cytosol)
   Genes: WP_034474168.1

30. CDP-diacylglycerol synthetase (n-C18:0), EC 2.7.7.41
   CTP + H+ + 1,2-dioctadecanoyl-sn-glycerol 3-phosphate → CDP-1,2-dioctadecanoylglycerol + Diphosphate  (cytosol)
   Genes: WP_021608397.1

31. Phosphatidylglycerol synthase (n-C18:0), EC 2.7.8.5
   CDP-1,2-dioctadecanoylglycerol + Glycerol 3-phosphate → CMP + H+ + Phosphatidylglycerophosphate (dioctadecanoyl, n-C18:0)  (cytosol)

32. Phosphatidylglycerol phosphate phosphatase (n-C18:0), EC 3.1.3.27
   H2O + Phosphatidylglycerophosphate (dioctadecanoyl, n-C18:0) → Phosphatidylglycerol (dioctadecanoyl, n-C18:0) + Phosphate  (cytosol)

33. Phosphatidylserine syntase (n-C18:0), EC 2.7.8.8
   CDP-1,2-dioctadecanoylglycerol + L-Serine → CMP + H+ + Phosphatidylserine (dioctadecanoyl, n-C18:0)  (cytosol)

34. Phosphatidylserine decarboxylase (n-C18:0), EC 4.1.1.65
   H+ + Phosphatidylserine (dioctadecanoyl, n-C18:0) → CO2 + Phosphatidylethanolamine (dioctadecanoyl, n-C18:0)  (cytosol)

35. Diacylglycerol kinase (n-C18:1)
   1,2-Diacyl-sn-glycerol (dioctadec-11-enoyl, n-C18:1) + ATP → ADP + H+ + 1,2-dioctadec-11-enoyl-sn-glycerol 3-phosphate  (cytosol)
   Genes: WP_034474168.1

36. CDP-diacylglycerol synthetase (n-C18:1), EC 2.7.7.41
   CTP + H+ + 1,2-dioctadec-11-enoyl-sn-glycerol 3-phosphate → CDP-1,2-dioctadec-11-enoylglycerol + Diphosphate  (cytosol)
   Genes: WP_021608397.1

37. Phosphatidylglycerol synthase (n-C18:1), EC 2.7.8.5
   CDP-1,2-dioctadec-11-enoylglycerol + Glycerol 3-phosphate → CMP + H+ + Phosphatidylglycerophosphate (dioctadec-11-enoyl, n-C18:1)  (cytosol)

38. Phosphatidylglycerol phosphate phosphatase (n-C18:1), EC 3.1.3.27
   H2O + Phosphatidylglycerophosphate (dioctadec-11-enoyl, n-C18:1) → Phosphatidylglycerol (dioctadec-11-enoyl, n-C18:1) + Phosphate  (cytosol)

39. Lysophospholipase L2 (2-acylglycerophosphoethanolamine, n-C16:0), EC 3.1.1.5
   2-Acyl-sn-glycero-3-phosphoethanolamine (n-C16:0) + H2O → Sn-Glycero-3-phosphoethanolamine + H+ + Hexadecanoate (n-C16:0)  (cytosol)
   Genes: WP_034472289.1

40. Glycerophosphodiester phosphodiesterase (Glycerophosphoethanolamine), EC 3.1.4.46
   Sn-Glycero-3-phosphoethanolamine + H2O → Ethanolamine + Glycerol 3-phosphate + H+  (cytosol)
   Genes: WP_021608998.1 or WP_051263589.1

41. Glycerol-3-phosphate acyltransferase (C16:0), EC 2.3.1.15
   Glycerol 3-phosphate + Palmitoyl-ACP (n-C16:0ACP) → 1-hexadecanoyl-sn-glycerol 3-phosphate + Acyl carrier protein  (cytosol)

42. 1-hexadecanoyl-sn-glycerol 3-phosphate O-acyltransferase (n-C16:0), EC 2.3.1.51
   1-hexadecanoyl-sn-glycerol 3-phosphate + Palmitoyl-ACP (n-C16:0ACP) → Acyl carrier protein + 1,2-dihexadecanoyl-sn-glycerol 3-phosphate  (cytosol)
   Genes: WP_021608724.1 or WP_034472652.1 or WP_034473740.1

43. Glycerol-3-phosphate acyltransferase (C16:1), EC 2.3.1.15
   Glycerol 3-phosphate + Cis-hexadec-9-enoyl-[acyl-carrier protein] (n-C16:1) → 1-hexadec-9-enoyl-sn-glycerol 3-phosphate + Acyl carrier protein  (cytosol)

44. 1-hexadec-7-enoyl-sn-glycerol 3-phosphate O-acyltransferase (n-C16:1), EC 2.3.1.51
   1-hexadec-9-enoyl-sn-glycerol 3-phosphate + Cis-hexadec-9-enoyl-[acyl-carrier protein] (n-C16:1) → Acyl carrier protein + 1,2-dihexadec-9-enoyl-sn-glycerol 3-phosphate  (cytosol)
   Genes: WP_021608724.1

45. Glycerol-3-phosphate acyltransferase (C18:0), EC 2.3.1.15
   Glycerol 3-phosphate + Octadecanoyl-ACP (n-C18:0ACP) → 1-octadecanoyl-sn-glycerol 3-phosphate + Acyl carrier protein  (cytosol)

46. 1-octadecanoyl-sn-glycerol 3-phosphate O-acyltransferase (n-C18:0), EC 2.3.1.51
   1-octadecanoyl-sn-glycerol 3-phosphate + Octadecanoyl-ACP (n-C18:0ACP) → Acyl carrier protein + 1,2-dioctadecanoyl-sn-glycerol 3-phosphate  (cytosol)
   Genes: WP_021608724.1

47. Glycerol-3-phosphate acyltransferase (C18:1), EC 2.3.1.15
   Glycerol 3-phosphate + Cis-octadec-11-enoyl-[acyl-carrier protein] (n-C18:1) → 1-octadec-11-enoyl-sn-glycerol 3-phosphate + Acyl carrier protein  (cytosol)

48. 1-octadec-7-enoyl-sn-glycerol 3-phosphate O-acyltransferase (n-C18:1), EC 2.3.1.51
   1-octadec-11-enoyl-sn-glycerol 3-phosphate + Cis-octadec-11-enoyl-[acyl-carrier protein] (n-C18:1) → Acyl carrier protein + 1,2-dioctadec-11-enoyl-sn-glycerol 3-phosphate  (cytosol)
   Genes: WP_021608724.1

49. Glycerol-3-phosphate dehydrogenase (NAD), EC 1.1.1.94
   Glycerol 3-phosphate + Nicotinamide adenine dinucleotide ⇌ Dihydroxyacetone phosphate + H+ + Nicotinamide adenine dinucleotide - reduced  (cytosol)
   Genes: WP_021608508.1 or WP_021608723.1

50. 2-acyl-glycerophospho-ethanolamine acyltransferase (n-C16:0), EC 2.3.1.40
   2-Acyl-sn-glycero-3-phosphoethanolamine (n-C16:0) + ATP + Hexadecanoate (n-C16:0) → AMP + Phosphatidylethanolamine (dihexadecanoyl, n-C16:0) + Diphosphate  (cytosol)
   Genes: WP_021608398.1

51. Lysophospholipase L2 (2-acylglycerophosphoethanolamine, n-C18:0), EC 3.1.1.5
   2-Acyl-sn-glycero-3-phosphoethanolamine (n-C18:0) + H2O → Sn-Glycero-3-phosphoethanolamine + H+ + Octadecanoate (n-C18:0)  (cytosol)
   Genes: WP_034472289.1

52. 2-acyl-glycerophospho-ethanolamine acyltransferase (n-C18:0), EC 2.3.1.40
   2-Acyl-sn-glycero-3-phosphoethanolamine (n-C18:0) + ATP + Octadecanoate (n-C18:0) → AMP + Phosphatidylethanolamine (dioctadecanoyl, n-C18:0) + Diphosphate  (cytosol)
   Genes: WP_021608398.1

53. Lysophospholipase L2 (2-acylglycerophosphoglycerol, n-C16:1)
   2-Acyl-sn-glycero-3-phosphoglycerol (n-C16:1) + H2O → Glycerophosphoglycerol + H+ + Hexadecenoate (n-C16:1)  (cytosol)

54. Glycerophosphodiester phosphodiesterase (Glycerophosphoglycerol), EC 3.1.4.46
   Glycerophosphoglycerol + H2O → Glycerol + Glycerol 3-phosphate + H+  (cytosol)
   Genes: WP_021608998.1

55. 2-acyl-glycerophospho-ethanolamine acyltransferase (n-C16:1)
   2-Acyl-sn-glycero-3-phosphoethanolamine (n-C16:1) + ATP + Hexadecenoate (n-C16:1) → AMP + Phosphatidylethanolamine (dihexadec-9enoyl, n-C16:1) + Diphosphate  (cytosol)
   Genes: WP_021608398.1

56. Phosphatidylglycerol phosphate phosphatase (periplasm, n-C14:0), EC 3.1.3.27
   H2O + Phosphatidylglycerophosphate (didodecanoyl, n-C12:0) → Phosphatidylglycerol (didodecanoyl, n-C12:0) + Phosphate  (periplasm)

57. Cardiolipin synthase (periplasmic, n-C12:0)
   2 Phosphatidylglycerol (didodecanoyl, n-C12:0) ⇌ Cardiolipin (tetradodecanoyl, n-C12:0) + Glycerol  (periplasm)
   Genes: WP_009234434.1

58. Cardiolipin hydrolase (periplasm, n-C12:0)
   Cardiolipin (tetradodecanoyl, n-C12:0) + H2O → H+ + 1,2-didodecanoyl-sn-glycerol 3-phosphate + Phosphatidylglycerol (didodecanoyl, n-C12:0)  (periplasm)

59. Phosphatidate phosphatase (periplasmic, n-C12:0)
   H2O + 1,2-didodecanoyl-sn-glycerol 3-phosphate → 1,2-Diacyl-sn-glycerol (didodecanoyl, n-C12:0) + Phosphate  (periplasm)

60. Phospholipase A1 (phosphatidylglycerol, n-C12:0) (periplasm)
   H2O + Phosphatidylglycerol (didodecanoyl, n-C12:0) → 2-Acyl-sn-glycero-3-phosphoglycerol (n-C12:0) + Dodecanoate (n-C12:0) + H+  (periplasm)

61. Cardiolipin synthase (periplasmic, n-C14:0)
   2 Phosphatidylglycerol (ditetradecanoyl, n-C14:0) ⇌ Cardiolipin (tetratetradecanoyl, n-C14:0) + Glycerol  (periplasm)
   Genes: WP_009234434.1

62. Cardiolipin hydrolase (periplasm, n-C14:0)
   Cardiolipin (tetratetradecanoyl, n-C14:0) + H2O → H+ + 1,2-ditetradecanoyl-sn-glycerol 3-phosphate + Phosphatidylglycerol (ditetradecanoyl, n-C14:0)  (periplasm)

63. Phosphatidate phosphatase (periplasmic, n-C14:0)
   H2O + 1,2-ditetradecanoyl-sn-glycerol 3-phosphate → 1,2-Diacyl-sn-glycerol (ditetradecanoyl, n-C14:0) + Phosphate  (periplasm)

64. Cardiolipin synthase (periplasmic, n-C14:1)
   2 Phosphatidylglycerol (ditetradec-7-enoyl, n-C14:1) ⇌ Cardiolipin (tetratetradec-7-enoyl, n-C14:1) + Glycerol  (periplasm)
   Genes: WP_009234434.1

65. Cardiolipin hydrolase (periplasm, n-C14:1)
   Cardiolipin (tetratetradec-7-enoyl, n-C14:1) + H2O → H+ + 1,2-ditetradec-7-enoyl-sn-glycerol 3-phosphate + Phosphatidylglycerol (ditetradec-7-enoyl, n-C14:1)  (periplasm)

66. Phosphatidate phosphatase (periplasmic, n-C14:1)
   H2O + 1,2-ditetradec-7-enoyl-sn-glycerol 3-phosphate → 1,2-Diacyl-sn-glycerol (ditetradec-7-enoyl, n-C14:1) + Phosphate  (periplasm)

67. Cardiolipin synthase (periplasmic, n-C16:0)
   2 Phosphatidylglycerol (dihexadecanoyl, n-C16:0) ⇌ Cardiolipin (tetrahexadecanoyl, n-C16:0) + Glycerol  (periplasm)
   Genes: WP_009234434.1

68. Cardiolipin hydrolase (periplasm, n-C16:0)
   Cardiolipin (tetrahexadecanoyl, n-C16:0) + H2O → H+ + 1,2-dihexadecanoyl-sn-glycerol 3-phosphate + Phosphatidylglycerol (dihexadecanoyl, n-C16:0)  (periplasm)

69. Phosphatidate phosphatase (periplasmic, n-C16:0), EC 3.1.3.4
   H2O + 1,2-dihexadecanoyl-sn-glycerol 3-phosphate → 1,2-Diacyl-sn-glycerol (dihexadecanoyl, n-C16:0) + Phosphate  (periplasm)

70. Cardiolipin synthase (periplasmic, n-C16:1)
   2 Phosphatidylglycerol (dihexadec-9-enoyl, n-C16:1) ⇌ Cardiolipin (tetrahexadec-9-enoyl, n-C16:1) + Glycerol  (periplasm)
   Genes: WP_009234434.1

71. Cardiolipin hydrolase (periplasm, n-C16:1)
   Cardiolipin (tetrahexadec-9-enoyl, n-C16:1) + H2O → H+ + 1,2-dihexadec-9-enoyl-sn-glycerol 3-phosphate + Phosphatidylglycerol (dihexadec-9-enoyl, n-C16:1)  (periplasm)

72. Phosphatidate phosphatase (periplasmic, n-C16:1)
   H2O + 1,2-dihexadec-9-enoyl-sn-glycerol 3-phosphate → 1,2-Diacyl-sn-glycerol (dihexadec-9-enoyl, n-C16:1) + Phosphate  (periplasm)

73. Phospholipase A1 (phosphatidylglycerol, n-C16:1) (periplasm)
   H2O + Phosphatidylglycerol (dihexadec-9-enoyl, n-C16:1) → 2-Acyl-sn-glycero-3-phosphoglycerol (n-C16:1) + H+ + Hexadecenoate (n-C16:1)  (periplasm)

74. Cardiolipin synthase (periplasmic, n-C18:0)
   2 Phosphatidylglycerol (dioctadecanoyl, n-C18:0) ⇌ Cardiolipin (tetraoctadecanoyl, n-C18:0) + Glycerol  (periplasm)
   Genes: WP_009234434.1

75. Cardiolipin hydrolase (periplasm, n-C18:0)
   Cardiolipin (tetraoctadecanoyl, n-C18:0) + H2O → H+ + 1,2-dioctadecanoyl-sn-glycerol 3-phosphate + Phosphatidylglycerol (dioctadecanoyl, n-C18:0)  (periplasm)

76. Phosphatidate phosphatase (periplasmic, n-C18:0)
   H2O + 1,2-dioctadecanoyl-sn-glycerol 3-phosphate → 1,2-Diacyl-sn-glycerol (dioctadecanoyl, n-C18:0) + Phosphate  (periplasm)

77. Cardiolipin synthase (periplasmic, n-C18:1)
   2 Phosphatidylglycerol (dioctadec-11-enoyl, n-C18:1) ⇌ Cardiolipin (tetraoctadec-11-enoyl, n-C18:1) + Glycerol  (periplasm)
   Genes: WP_009234434.1

78. Cardiolipin hydrolase (periplasm, n-C18:1)
   Cardiolipin (tetraoctadec-11-enoyl, n-C18:1) + H2O → H+ + 1,2-dioctadec-11-enoyl-sn-glycerol 3-phosphate + Phosphatidylglycerol (dioctadec-11-enoyl, n-C18:1)  (periplasm)

79. Phosphatidate phosphatase (periplasmic, n-C18:1)
   H2O + 1,2-dioctadec-11-enoyl-sn-glycerol 3-phosphate → 1,2-Diacyl-sn-glycerol (dioctadec-11-enoyl, n-C18:1) + Phosphate  (periplasm)

80. Phospholipase A2 (phosphatidate, n-C18:1) (periplasm)
   H2O + 1,2-dioctadec-11-enoyl-sn-glycerol 3-phosphate → 1-octadec-11-enoyl-sn-glycerol 3-phosphate + H+ + Octadecenoate (n-C18:1)  (periplasm)

81. Lysophospholipase L1 (2-acylglycerophosphotidate, n-C18:1) (periplasm)
   1-octadec-11-enoyl-sn-glycerol 3-phosphate + H2O → Glycerol 3-phosphate + H+ + Octadecenoate (n-C18:1)  (periplasm)

82. Phosphatidylglycerol phosphate phosphatase (periplasm, n-C16:0), EC 3.1.3.27
   H2O + Phosphatidylglycerophosphate (dihexadecanoyl, n-C16:0) → Phosphatidylglycerol (dihexadecanoyl, n-C16:0) + Phosphate  (periplasm)

83. Phosphatidylglycerol phosphate phosphatase (periplasm, n-C16:1), EC 3.1.3.27
   H2O + Phosphatidylglycerophosphate (dihexadec-9-enoyl, n-C16:1) → Phosphatidylglycerol (dihexadec-9-enoyl, n-C16:1) + Phosphate  (periplasm)

84. Phospholipase A1 (phosphatidylethanolamine, n-C12:0) (periplasm)
   H2O + Phosphatidylethanolamine (didodecanoyl, n-C12:0) → 2-Acyl-sn-glycero-3-phosphoethanolamine (n-C12:0) + Dodecanoate (n-C12:0) + H+  (periplasm)

85. Phospholipase A1 (phosphatidylethanolamine, n-C14:0) (periplasm)
   H2O + Phosphatidylethanolamine (ditetradecanoyl, n-C14:0) → 2-Acyl-sn-glycero-3-phosphoethanolamine (n-C14:0) + H+ + Tetradecanoate (n-C14:0)  (periplasm)

86. Phospholipase A1 (phosphatidylethanolamine, n-C14:1) (periplasm)
   H2O + Phosphatidylethanolamine (ditetradec-7-enoyl, n-C14:1) → 2-Acyl-sn-glycero-3-phosphoethanolamine (n-C14:1) + H+ + Tetradecenoate (n-C14:1)  (periplasm)

87. Phospholipase A1 (phosphatidylethanolamine, n-C16:0) (periplasm), EC 3.1.1.32
   H2O + Phosphatidylethanolamine (dihexadecanoyl, n-C16:0) → 2-Acyl-sn-glycero-3-phosphoethanolamine (n-C16:0) + H+ + Hexadecanoate (n-C16:0)  (periplasm)

88. Phospholipase A1 (phosphatidylethanolamine, n-C16:1) (periplasm)
   H2O + Phosphatidylethanolamine (dihexadec-9enoyl, n-C16:1) → 2-Acyl-sn-glycero-3-phosphoethanolamine (n-C16:1) + H+ + Hexadecenoate (n-C16:1)  (periplasm)

89. Phospholipase A1 (phosphatidylethanolamine, n-C18:0) (periplasm), EC 3.1.1.32
   H2O + Phosphatidylethanolamine (dioctadecanoyl, n-C18:0) → 2-Acyl-sn-glycero-3-phosphoethanolamine (n-C18:0) + H+ + Octadecanoate (n-C18:0)  (periplasm)

90. Phospholipase A1 (phosphatidylethanolamine, n-C18:1) (periplasm)
   H2O + Phosphatidylethanolamine (dioctadec-11-enoyl, n-C18:1) → 2-Acyl-sn-glycero-3-phosphoethanolamine (n-C18:1) + H+ + Octadecenoate (n-C18:1)  (periplasm)